Pathway: Biosynthesis of secondary metabolites - Shinella zoogloeoides (part 3 of 3)
KEGG pathway szo01110
Organism: Shinella zoogloeoides (Prokaryotes > Bacteria > Alphaproteobacteria > Shinella)
Projected from a reference pathway through KEGG orthologs, so not all of it need apply to this organism.

Further reactions:
N-Acetyl-L-glutamate 5-semialdehyde <=> N-Acetyl-L-glutamate 5-phosphate. N-Acetyl-L-glutamate 5-semialdehyde + Orthophosphate + NADP+ <=> N-Acetyl-L-glutamate 5-phosphate + NADPH + H+ (R03443, EC 1.2.1.38). Catalysed by N-acetyl-gamma-glutamyl-phosphate reductase: argC (K8M09_06000).
L-Ornithine <=> Putrescine. L-Ornithine <=> Putrescine + CO2 (R00670, EC 4.1.1.17). Catalysed by ornithine decarboxylase: odc2 (K8M09_14040).
L-Ornithine <=> L-Proline. L-Ornithine <=> L-Proline + Ammonia (R00671, EC 4.3.1.12). Catalysed by ornithine cyclodeaminase: ocd (K8M09_20750).
sn-Glycerol 3-phosphate <=> Glycerone phosphate. sn-Glycerol 3-phosphate + NAD+ <=> Glycerone phosphate + NADH + H+ (R00842, EC 1.1.1.94). Catalysed by glycerol-3-phosphate dehydrogenase (NAD(P)+): K8M09_15935.
sn-Glycerol 3-phosphate <=> Glycerone phosphate. sn-Glycerol 3-phosphate + NADP+ <=> Glycerone phosphate + NADPH + H+ (R00844, EC 1.1.1.94). Catalysed by glycerol-3-phosphate dehydrogenase (NAD(P)+): K8M09_15935.
sn-Glycerol 3-phosphate <=> Glycerone phosphate. sn-Glycerol 3-phosphate + FAD <=> Glycerone phosphate + FADH2 (R00848, EC 1.1.5.3). Catalysed by glycerol-3-phosphate dehydrogenase: glpD (K8M09_15125), K8M09_19740, K8M09_21755.
sn-Glycerol 3-phosphate <=> 1-Acyl-sn-glycerol 3-phosphate. Acyl phosphate + sn-Glycerol 3-phosphate <=> 1-Acyl-sn-glycerol 3-phosphate + Orthophosphate (R12241, EC 2.3.1.275). Catalysed by acyl phosphate:glycerol-3-phosphate acyltransferase: plsY (K8M09_06410).
D-Ribulose 5-phosphate <=> D-Xylulose 5-phosphate (R01529, EC 5.1.3.1). Catalysed by ribulose-phosphate 3-epimerase: rpe (K8M09_08795).
2-Polyprenyl-6-methoxyphenol <=> 2-Polyprenyl-6-methoxy-1,4-benzoquinone. 2-Polyprenyl-6-methoxyphenol + Oxygen <=> 2-Polyprenyl-6-methoxy-1,4-benzoquinone + H2O (R08773, EC 1.14.13.-). Catalysed by 2-octaprenyl-6-methoxyphenol hydroxylase: K8M09_07840, K8M09_16345.
2-Polyprenyl-6-methoxy-1,4-benzoquinone <=> 2-Polyprenyl-3-methyl-6-methoxy-1,4-benzoquinone. 2-Polyprenyl-6-methoxy-1,4-benzoquinone + S-Adenosyl-L-methionine <=> 2-Polyprenyl-3-methyl-6-methoxy-1,4-benzoquinone + S-Adenosyl-L-homocysteine (R08774). Catalysed by demethylmenaquinone methyltransferase / 2-methoxy-6-polyprenyl-1,4-benzoquinol methylase: ubiE.
D-Fructose 1,6-bisphosphate <=> Glycerone phosphate + D-Glyceraldehyde 3-phosphate (R01068, EC 4.1.2.13). Catalysed by fructose-bisphosphate aldolase, class II: fba (K8M09_20445).
D-Glyceraldehyde 3-phosphate <=> Glycerone phosphate (R01015, EC 5.3.1.1). Catalysed by triosephosphate isomerase (TIM): tpiA (K8M09_08395).
D-Glyceraldehyde 3-phosphate <=> 3-Phospho-D-glyceroyl phosphate. D-Glyceraldehyde 3-phosphate + Orthophosphate + NAD+ <=> 3-Phospho-D-glyceroyl phosphate + NADH + H+ (R01061, EC 1.2.1.12). Catalysed by glyceraldehyde 3-phosphate dehydrogenase (phosphorylating): gap (K8M09_07370), gap (K8M09_13555).
D-Glyceraldehyde 3-phosphate + D-Fructose 6-phosphate <=> D-Erythrose 4-phosphate + D-Xylulose 5-phosphate. D-Fructose 6-phosphate + D-Glyceraldehyde 3-phosphate <=> D-Erythrose 4-phosphate + D-Xylulose 5-phosphate (R01067, EC 2.2.1.1). Catalysed by transketolase: tkt (K8M09_13550).
D-Glyceraldehyde 3-phosphate + Sedoheptulose 7-phosphate <=> D-Xylulose 5-phosphate + D-Ribose 5-phosphate. Sedoheptulose 7-phosphate + D-Glyceraldehyde 3-phosphate <=> D-Ribose 5-phosphate + D-Xylulose 5-phosphate (R01641, EC 2.2.1.1). Catalysed by transketolase: tkt.
D-Ribose 5-phosphate <=> 5-Phospho-alpha-D-ribose 1-diphosphate. ATP + D-Ribose 5-phosphate <=> AMP + 5-Phospho-alpha-D-ribose 1-diphosphate (R01049, EC 2.7.6.1). Catalysed by ribose-phosphate pyrophosphokinase: K8M09_11525.
D-Ribose 5-phosphate <=> D-Ribulose 5-phosphate (R01056, EC 5.3.1.6). Catalysed by ribose 5-phosphate isomerase A: rpiA (K8M09_09150).
D-Glyceraldehyde 3-phosphate + Sedoheptulose 7-phosphate <=> D-Erythrose 4-phosphate + D-Fructose 6-phosphate. Sedoheptulose 7-phosphate + D-Glyceraldehyde 3-phosphate <=> D-Erythrose 4-phosphate + D-Fructose 6-phosphate (R08575, EC 2.2.1.2). Catalysed by transaldolase: tal (K8M09_13530).
D-Fructose 6-phosphate <=> D-Fructose 1,6-bisphosphate. Diphosphate + D-Fructose 6-phosphate <=> Orthophosphate + D-Fructose 1,6-bisphosphate (R00764, EC 2.7.1.90). Catalysed by diphosphate-dependent phosphofructokinase: K8M09_10545.
2-Oxoadipate <=> Glutaryl-CoA. 2-Oxoadipate + CoA + NAD+ <=> Glutaryl-CoA + CO2 + NADH + H+ (R01933, EC 1.2.1.-). Catalysed by dihydrolipoyl dehydrogenase: lpdA; 2-oxoglutarate dehydrogenase E2 component (dihydrolipoamide succinyltransferase): odhB.
Glutaryl-CoA <=> Crotonoyl-CoA. Glutaryl-CoA + Electron-transferring flavoprotein <=> Crotonoyl-CoA + Reduced electron-transferring flavoprotein + CO2 (R02488, EC 1.3.8.6). Catalysed by glutaryl-CoA dehydrogenase: K8M09_04855.
Indole <=> L-Tryptophan. L-Serine + Indole <=> L-Tryptophan + H2O (R00674, EC 4.2.1.20). Catalysed by tryptophan synthase alpha chain: trpA; tryptophan synthase beta chain: trpB.
L-Arginine <=> Urea + L-Ornithine. L-Arginine + H2O <=> L-Ornithine + Urea (R00551, EC 3.5.3.1). Catalysed by arginase: rocF (K8M09_20755).
Urea <=> Urea-1-carboxylate. ATP + Urea + HCO3- <=> ADP + Orthophosphate + Urea-1-carboxylate (R00774, EC 6.3.4.6). Catalysed by urea/guanidine carboxylase: K8M09_14980.
L-Arginine <=> L-Citrulline. L-Arginine + H2O <=> L-Citrulline + Ammonia (R00552, EC 3.5.3.6). Catalysed by arginine deiminase: arcA (K8M09_02690).
Agmatine <=> Putrescine. Agmatine + H2O <=> Putrescine + Urea (R01157, EC 3.5.3.11). Catalysed by agmatinase: speB (K8M09_06010).
Agmatine <=> N-Carbamoylputrescine. Agmatine + H2O <=> N-Carbamoylputrescine + Ammonia (R01416, EC 3.5.3.12). Catalysed by agmatine deiminase: K8M09_20630.
Propanoyl-CoA <=> (S)-Methylmalonyl-CoA. ATP + Propanoyl-CoA + HCO3- <=> ADP + Orthophosphate + (S)-Methylmalonyl-CoA (R01859, EC 6.4.1.3). Catalysed by propionyl-CoA carboxylase alpha subunit: K8M09_21925; propionyl-CoA carboxylase beta subunit: K8M09_21935; acetyl-CoA/propionyl-CoA/long-chain acyl-CoA carboxylase, biotin carboxylase, biotin carboxyl carrier protein: K8M09_19780.
Prephenate <=> 3-(4-Hydroxyphenyl)pyruvate. Prephenate + NAD+ <=> 3-(4-Hydroxyphenyl)pyruvate + CO2 + NADH + H+ (R01728, EC 1.3.1.12). Catalysed by cyclohexadieny/prephenate dehydrogenase: K8M09_15365.
Isocitrate <=> Oxalosuccinate. Isocitrate + NADP+ <=> Oxalosuccinate + NADPH + H+ (R01899, EC 1.1.1.42). Catalysed by isocitrate dehydrogenase: K8M09_08935.
Oxalosuccinate <=> 2-Oxoglutarate. Oxalosuccinate <=> 2-Oxoglutarate + CO2 (R00268, EC 1.1.1.42). Catalysed by isocitrate dehydrogenase: K8M09_08935.
(S)-Malate <=> Fumarate. (S)-Malate <=> Fumarate + H2O (R01082, EC 4.2.1.2). Catalysed by fumarate hydratase, class II: fumC (K8M09_09165).
D-Glucose 1-phosphate <=> alpha-D-Glucose 6-phosphate (R00959, EC 5.4.2.2). Catalysed by phosphoglucomutase: K8M09_13920.
alpha-D-Glucose 6-phosphate <=> beta-D-Glucose 6-phosphate (R02739, EC 5.3.1.9). Catalysed by glucose-6-phosphate isomerase: pgi (K8M09_00655).
beta-D-Glucose 6-phosphate <=> D-Glucono-1,5-lactone 6-phosphate. beta-D-Glucose 6-phosphate + NADP+ <=> D-Glucono-1,5-lactone 6-phosphate + NADPH + H+ (R02736, EC 1.1.1.363, 1.1.1.49). Catalysed by glucose-6-phosphate 1-dehydrogenase: zwf (K8M09_02130).
D-Glucono-1,5-lactone 6-phosphate <=> 6-Phospho-D-gluconate. D-Glucono-1,5-lactone 6-phosphate + H2O <=> 6-Phospho-D-gluconate (R02035, EC 3.1.1.31). Catalysed by 6-phosphogluconolactonase: pgl (K8M09_02125).
6-Phospho-D-gluconate <=> D-Ribulose 5-phosphate. 6-Phospho-D-gluconate + NADP+ <=> D-Ribulose 5-phosphate + CO2 + NADPH + H+ (R01528, EC 1.1.1.44). Catalysed by 6-phosphogluconate dehydrogenase: gndA (K8M09_09470).
6-Phospho-D-gluconate <=> D-Ribulose 5-phosphate. 6-Phospho-D-gluconate + NAD+ <=> D-Ribulose 5-phosphate + CO2 + NADH + H+ (R10221, EC 1.1.1.343). Catalysed by 6-phosphogluconate dehydrogenase: gndA.
beta-D-Glucose 6-phosphate <=> D-Glucono-1,5-lactone 6-phosphate. beta-D-Glucose 6-phosphate + NAD+ <=> D-Glucono-1,5-lactone 6-phosphate + NADH + H+ (R10907, EC 1.1.1.363). Catalysed by glucose-6-phosphate 1-dehydrogenase: zwf.
alpha-D-Glucose 6-phosphate <=> beta-D-Fructose 6-phosphate (R02740, EC 5.3.1.9). Catalysed by glucose-6-phosphate isomerase: pgi.
alpha-D-Glucose 6-phosphate <=> D-Fructose 6-phosphate (R13199, EC 5.3.1.9). Catalysed by glucose-6-phosphate isomerase: pgi.
D-Glucose 1-phosphate <=> D-Glucose 6-phosphate (R08639, EC 5.4.2.2). Catalysed by phosphoglucomutase: K8M09_13920.
D-Glucose 6-phosphate <=> D-Glucose. ATP + D-Glucose <=> ADP + D-Glucose 6-phosphate (R00299, EC 2.7.1.2). Catalysed by glucokinase: K8M09_18440.
D-Glucono-1,5-lactone <=> D-Gluconic acid. D-Glucono-1,5-lactone + H2O <=> D-Gluconic acid (R01519, EC 3.1.1.17). Catalysed by gluconolactonase: K8M09_20325.
D-Gluconic acid <=> 6-Phospho-D-gluconate. ATP + D-Gluconic acid <=> ADP + 6-Phospho-D-gluconate (R01737, EC 2.7.1.12). Catalysed by gluconokinase: K8M09_02305.
D-Glucose 6-phosphate <=> D-Fructose 6-phosphate (R00771, EC 5.3.1.9). Catalysed by glucose-6-phosphate isomerase: pgi.
1D-myo-Inositol 3-phosphate <=> myo-Inositol. 1D-myo-Inositol 3-phosphate + H2O <=> myo-Inositol + Orthophosphate (R01187, EC 3.1.3.25). Catalysed by myo-inositol-1(or 4)-monophosphatase: K8M09_03325, K8M09_13610.
myo-Inositol <=> 2,4,6/3,5-Pentahydroxycyclohexanone. myo-Inositol + NAD+ <=> 2,4,6/3,5-Pentahydroxycyclohexanone + NADH + H+ (R01183, EC 1.1.1.18). Catalysed by myo-inositol 2-dehydrogenase / D-chiro-inositol 1-dehydrogenase: iolG (K8M09_12090).
Starch <=> D-Glucose 1-phosphate. Starch + Orthophosphate <=> Amylose + D-Glucose 1-phosphate (R02111, EC 2.4.1.1). Catalysed by glycogen phosphorylase: K8M09_13900.
L-Homoserine <=> O-Succinyl-L-homoserine. Succinyl-CoA + L-Homoserine <=> CoA + O-Succinyl-L-homoserine (R01777, EC 2.3.1.46). Catalysed by homoserine O-succinyltransferase/O-acetyltransferase: metA (K8M09_16420).
O-Succinyl-L-homoserine <=> Succinate + L-Cystathionine. O-Succinyl-L-homoserine + L-Cysteine <=> L-Cystathionine + Succinate (R03260, EC 2.5.1.48). Catalysed by cystathionine gamma-synthase: metB (K8M09_18840).
Succinate <=> Succinyl-CoA. ATP + Succinate + CoA <=> ADP + Orthophosphate + Succinyl-CoA (R00405, EC 6.2.1.5). Catalysed by succinyl-CoA synthetase alpha subunit: sucD (K8M09_15870); succinyl-CoA synthetase beta subunit: sucC (K8M09_15875).
Succinate <=> Fumarate. Quinone + Succinate <=> Hydroquinone + Fumarate (R02164, EC 1.3.5.1). Catalysed by succinate dehydrogenase flavoprotein subunit: sdhA (K8M09_15900); succinate dehydrogenase iron-sulfur subunit: K8M09_15895; succinate dehydrogenase cytochrome b subunit: sdhC (K8M09_15910); succinate dehydrogenase membrane anchor subunit: sdhD (K8M09_15905).
L-Threonine <=> Glycine. L-Threonine <=> Glycine + Acetaldehyde (R00751, EC 4.1.2.48). Catalysed by threonine aldolase: K8M09_13785.
L-Threonine <=> 2-Oxobutanoate. L-Threonine <=> 2-Oxobutanoate + Ammonia (R00996, EC 4.3.1.19). Catalysed by threonine dehydratase: ilvA.
Penicillin <=> Penicilloic acid. Penicillin + H2O <=> Penicilloic acid (R06363, EC 3.5.2.6). Catalysed by beta-lactamase class A: bla (K8M09_05010).
Fe-coproporphyrin III <=> Coproporphyrin III. Fe-coproporphyrin III + 2 H+ <=> Coproporphyrin III + Fe2+ (R11329, EC 4.99.1.9). Catalysed by protoporphyrin/coproporphyrin ferrochelatase: hemH.
Aminofructose 6-phosphate <=> Iminoerythrose 4-phosphate. Aminofructose 6-phosphate + D-Ribose 5-phosphate <=> Iminoerythrose 4-phosphate + Sedoheptulose 7-phosphate (R06590, EC 2.2.1.1). Catalysed by transketolase: tkt.
AMP <=> ADP. ATP + AMP <=> 2 ADP (R00127, EC 2.7.4.3). Catalysed by adenylate kinase: K8M09_06815.
IMP <=> 1-(5'-Phosphoribosyl)-5-formamido-4-imidazolecarboxamide. IMP + H2O <=> 1-(5'-Phosphoribosyl)-5-formamido-4-imidazolecarboxamide (R01127, EC 3.5.4.10). Catalysed by phosphoribosylaminoimidazolecarboxamide formyltransferase / IMP cyclohydrolase: purH (K8M09_17215).
IMP <=> Xanthosine 5'-phosphate. IMP + NAD+ + H2O <=> Xanthosine 5'-phosphate + NADH + H+ (R01130, EC 1.1.1.205). Catalysed by IMP dehydrogenase: guaB (K8M09_03105).
Xanthosine 5'-phosphate <=> Xanthine. Xanthosine 5'-phosphate + Diphosphate <=> Xanthine + 5-Phospho-alpha-D-ribose 1-diphosphate (R02142, EC 2.4.2.22, 2.4.2.8). Catalysed by hypoxanthine phosphoribosyltransferase: hpt (K8M09_15405); xanthine phosphoribosyltransferase: gpt (K8M09_06890).
Xanthosine 5'-phosphate <=> Xanthosine. Xanthosine 5'-phosphate + H2O <=> Xanthosine + Orthophosphate (R02719, EC 3.1.3.5). Catalysed by 5'/3'-nucleotidase: surE (K8M09_07140); 5'-nucleotidase / UDP-sugar diphosphatase: K8M09_13730.
Xanthosine <=> Xanthine. Xanthosine + Orthophosphate <=> Xanthine + alpha-D-Ribose 1-phosphate (R02297, EC 2.4.2.1). Catalysed by purine-nucleoside phosphorylase: K8M09_18965.
Sulfate <=> Adenylyl sulfate. ATP + Sulfate <=> Diphosphate + Adenylyl sulfate (R00529, EC 2.7.7.4). Catalysed by sulfate adenylyltransferase subunit 1: cysN (K8M09_03995); sulfate adenylyltransferase subunit 2: cysD (K8M09_04000).
L-Asparagine <=> L-Aspartate. ATP + L-Aspartate + L-Glutamine + H2O <=> AMP + Diphosphate + L-Asparagine + L-Glutamate (R00578, EC 6.3.5.4). Catalysed by asparagine synthase (glutamine-hydrolysing): asnB (K8M09_00515), asnB (K8M09_21130).
N-Acetylornithine <=> L-Ornithine. N-Acetylornithine + H2O <=> Acetate + L-Ornithine (R00669, EC 3.5.1.16). Catalysed by acetylornithine deacetylase: argE (K8M09_09875), K8M09_13215.
Ethanol <=> Acetaldehyde. Ethanol + NAD+ <=> Acetaldehyde + NADH + H+ (R00754, EC 1.1.1.1). Catalysed by alcohol dehydrogenase: K8M09_04310; S-(hydroxymethyl)glutathione dehydrogenase / alcohol dehydrogenase: K8M09_08585, K8M09_22420; alcohol dehydrogenase, propanol-preferring: K8M09_04310, adhP (K8M09_02705).
5-Phosphoribosylamine <=> 5-Phospho-alpha-D-ribose 1-diphosphate. 5-Phosphoribosylamine + Diphosphate + L-Glutamate <=> L-Glutamine + 5-Phospho-alpha-D-ribose 1-diphosphate + H2O (R01072, EC 2.4.2.14). Catalysed by amidophosphoribosyltransferase: purF (K8M09_05225).
L-Leucine <=> 4-Methyl-2-oxopentanoate. L-Leucine + 2-Oxoglutarate <=> 4-Methyl-2-oxopentanoate + L-Glutamate (R01090, EC 2.6.1.42). Catalysed by branched-chain amino acid aminotransferase: K8M09_04315.
Butanoyl-CoA <=> Crotonoyl-CoA. Butanoyl-CoA + FAD <=> FADH2 + Crotonoyl-CoA (R01175, EC 1.3.8.7). Catalysed by acyl-CoA dehydrogenase: K8M09_10830, K8M09_18300.
alpha-D-Glucose <=> beta-D-Glucose (R01602, EC 5.1.3.3). Catalysed by aldose 1-epimerase: K8M09_13140, K8M09_16410.
beta-D-Glucose <=> beta-D-Glucose 6-phosphate. ATP + beta-D-Glucose <=> ADP + beta-D-Glucose 6-phosphate (R01600, EC 2.7.1.2). Catalysed by glucokinase: K8M09_18440.
Apo-[acyl-carrier protein] <=> Acyl-carrier protein. CoA + Apo-[acyl-carrier protein] <=> Adenosine 3',5'-bisphosphate + Acyl-carrier protein (R01625, EC 2.7.8.7). Catalysed by holo-[acyl-carrier protein] synthase: acpS (K8M09_04975).
alpha-D-Glucose <=> alpha-D-Glucose 6-phosphate. ATP + alpha-D-Glucose <=> ADP + alpha-D-Glucose 6-phosphate (R01786, EC 2.7.1.2). Catalysed by glucokinase: K8M09_18440.
(S)-3-Hydroxybutanoyl-CoA <=> Acetoacetyl-CoA. (S)-3-Hydroxybutanoyl-CoA + NAD+ <=> Acetoacetyl-CoA + NADH + H+ (R01975, EC 1.1.1.35). Catalysed by 3-hydroxyacyl-CoA dehydrogenase / enoyl-CoA hydratase / 3-hydroxybutyryl-CoA epimerase: K8M09_01120.
N-Acetylornithine <=> N-Acetyl-L-glutamate 5-semialdehyde. N-Acetylornithine + 2-Oxoglutarate <=> N-Acetyl-L-glutamate 5-semialdehyde + L-Glutamate (R02283, EC 2.6.1.11). Catalysed by acetylornithine/N-succinyldiaminopimelate aminotransferase: K8M09_00825.
Prunasin <=> Mandelonitrile. Prunasin + H2O <=> Mandelonitrile + D-Glucose (R02558, EC 3.2.1.21). Catalysed by beta-glucosidase: K8M09_14090.
(R,R)-Butane-2,3-diol <=> (R)-Acetoin. (R,R)-Butane-2,3-diol + NAD+ <=> (R)-Acetoin + NADH + H+ (R02946, EC 1.1.1.4). Catalysed by meso-butanediol dehydrogenase / (S,S)-butanediol dehydrogenase / diacetyl reductase: K8M09_02430.
Prunasin <=> Amygdalin. Prunasin + D-Glucose <=> Amygdalin + H2O (R02985, EC 3.2.1.21). Catalysed by beta-glucosidase: K8M09_14090.
(S)-3-Hydroxybutanoyl-CoA <=> Crotonoyl-CoA. (S)-3-Hydroxybutanoyl-CoA <=> Crotonoyl-CoA + H2O (R03026, EC 4.2.1.150, 4.2.1.17). Catalysed by enoyl-CoA hydratase: K8M09_19625; short-chain-enoyl-CoA hydratase: K8M09_14325; 3-hydroxyacyl-CoA dehydrogenase / enoyl-CoA hydratase / 3-hydroxybutyryl-CoA epimerase: K8M09_01120.
(S)-2-Methylbutanoyl-CoA <=> 2-Methylbut-2-enoyl-CoA. (S)-2-Methylbutanoyl-CoA + Acceptor <=> 2-Methylbut-2-enoyl-CoA + Reduced acceptor (R03172, EC 1.3.8.7). Catalysed by acyl-CoA dehydrogenase: K8M09_10830, K8M09_18300.
(S,S)-Butane-2,3-diol <=> (S)-Acetoin. (S,S)-Butane-2,3-diol + NAD+ <=> (S)-Acetoin + NADH + H+ (R03707, EC 1.1.1.76). Catalysed by meso-butanediol dehydrogenase / (S,S)-butanediol dehydrogenase / diacetyl reductase: K8M09_02430.
5-Phosphoribosylamine <=> 5'-Phosphoribosylglycinamide. ATP + 5-Phosphoribosylamine + Glycine <=> ADP + Orthophosphate + 5'-Phosphoribosylglycinamide (R04144, EC 6.3.4.13). Catalysed by phosphoribosylamine---glycine ligase: purD (K8M09_14245).
5'-Phosphoribosylglycinamide <=> 5'-Phosphoribosyl-N-formylglycinamide. 10-Formyltetrahydrofolate + 5'-Phosphoribosylglycinamide <=> Tetrahydrofolate + 5'-Phosphoribosyl-N-formylglycinamide (R04325, EC 2.1.2.2). Catalysed by phosphoribosylglycinamide formyltransferase 1: purN (K8M09_04180).
5'-Phosphoribosyl-N-formylglycinamide <=> 2-(Formamido)-N1-(5'-phosphoribosyl)acetamidine. ATP + 5'-Phosphoribosyl-N-formylglycinamide + L-Glutamine + H2O <=> ADP + Orthophosphate + 2-(Formamido)-N1-(5'-phosphoribosyl)acetamidine + L-Glutamate (R04463, EC 6.3.5.3). Catalysed by phosphoribosylformylglycinamidine synthase subunit PurS: purS (K8M09_08835); phosphoribosylformylglycinamidine synthase subunit PurQ / glutaminase: purQ; phosphoribosylformylglycinamidine synthase subunit PurL: purL (K8M09_08865).
2-(Formamido)-N1-(5'-phosphoribosyl)acetamidine <=> Aminoimidazole ribotide. ATP + 2-(Formamido)-N1-(5'-phosphoribosyl)acetamidine <=> ADP + Orthophosphate + Aminoimidazole ribotide (R04208, EC 6.3.3.1). Catalysed by phosphoribosylformylglycinamidine cyclo-ligase: purM (K8M09_04185).
Aminoimidazole ribotide <=> 5-Carboxyamino-1-(5-phospho-D-ribosyl)imidazole. ATP + Aminoimidazole ribotide + HCO3- <=> ADP + Orthophosphate + 5-Carboxyamino-1-(5-phospho-D-ribosyl)imidazole (R07404, EC 6.3.4.18). Catalysed by 5-(carboxyamino)imidazole ribonucleotide synthase: K8M09_13650.
5-Carboxyamino-1-(5-phospho-D-ribosyl)imidazole <=> 1-(5-Phospho-D-ribosyl)-5-amino-4-imidazolecarboxylate (R07405, EC 5.4.99.18). Catalysed by 5-(carboxyamino)imidazole ribonucleotide mutase: purE (K8M09_13645).
1-(5-Phospho-D-ribosyl)-5-amino-4-imidazolecarboxylate <=> 1-(5'-Phosphoribosyl)-5-amino-4-(N-succinocarboxamide)-imidazole. ATP + 1-(5-Phospho-D-ribosyl)-5-amino-4-imidazolecarboxylate + L-Aspartate <=> ADP + Orthophosphate + 1-(5'-Phosphoribosyl)-5-amino-4-(N-succinocarboxamide)-imidazole (R04591, EC 6.3.2.6). Catalysed by phosphoribosylaminoimidazole-succinocarboxamide synthase: K8M09_08155, K8M09_08830.
1-(5'-Phosphoribosyl)-5-amino-4-(N-succinocarboxamide)-imidazole <=> 1-(5'-Phosphoribosyl)-5-amino-4-imidazolecarboxamide. 1-(5'-Phosphoribosyl)-5-amino-4-(N-succinocarboxamide)-imidazole <=> Fumarate + 1-(5'-Phosphoribosyl)-5-amino-4-imidazolecarboxamide (R04559, EC 4.3.2.2). Catalysed by adenylosuccinate lyase: purB (K8M09_08805).
1-(5'-Phosphoribosyl)-5-amino-4-imidazolecarboxamide <=> 1-(5'-Phosphoribosyl)-5-formamido-4-imidazolecarboxamide. 10-Formyltetrahydrofolate + 1-(5'-Phosphoribosyl)-5-amino-4-imidazolecarboxamide <=> Tetrahydrofolate + 1-(5'-Phosphoribosyl)-5-formamido-4-imidazolecarboxamide (R04560, EC 2.1.2.3). Catalysed by phosphoribosylaminoimidazolecarboxamide formyltransferase / IMP cyclohydrolase: purH.
(2S,3S)-3-Hydroxy-2-methylbutanoyl-CoA <=> 2-Methylacetoacetyl-CoA. (2S,3S)-3-Hydroxy-2-methylbutanoyl-CoA + NAD+ <=> 2-Methylacetoacetyl-CoA + NADH + H+ (R04203, EC 1.1.1.35). Catalysed by 3-hydroxyacyl-CoA dehydrogenase / enoyl-CoA hydratase / 3-hydroxybutyryl-CoA epimerase: K8M09_01120.
(2S,3S)-3-Hydroxy-2-methylbutanoyl-CoA <=> 2-Methylbut-2-enoyl-CoA. (2S,3S)-3-Hydroxy-2-methylbutanoyl-CoA <=> 2-Methylbut-2-enoyl-CoA + H2O (R04204, EC 4.2.1.17). Catalysed by enoyl-CoA hydratase: K8M09_19625; 3-hydroxyacyl-CoA dehydrogenase / enoyl-CoA hydratase / 3-hydroxybutyryl-CoA epimerase: K8M09_01120.
2-Octaprenyl-6-methoxy-1,4-benzoquinone <=> 2-Octaprenyl-3-methyl-6-methoxy-1,4-benzoquinone. 2-Octaprenyl-6-methoxy-1,4-benzoquinone + S-Adenosyl-L-methionine <=> 2-Octaprenyl-3-methyl-6-methoxy-1,4-benzoquinone + S-Adenosyl-L-homocysteine (R04990). Catalysed by demethylmenaquinone methyltransferase / 2-methoxy-6-polyprenyl-1,4-benzoquinol methylase: ubiE.
Ethanol <=> Acetaldehyde. Ethanol + 2 Ferricytochrome c <=> 2 Ferrocytochrome c + Acetaldehyde + 2 H+ (R05198, EC 1.1.2.8). Catalysed by alcohol dehydrogenase (cytochrome c): K8M09_22770.
2-Octaprenyl-3-methyl-5-hydroxy-6-methoxy-1,4-benzoquinone <=> Ubiquinone-8. 2-Octaprenyl-3-methyl-5-hydroxy-6-methoxy-1,4-benzoquinone + S-Adenosyl-L-methionine <=> Ubiquinone-8 + S-Adenosyl-L-homocysteine (R05614, EC 2.1.1.64). Catalysed by 2-polyprenyl-6-hydroxyphenyl methylase / 3-demethylubiquinone-9 3-methyltransferase: ubiG.
meso-2,3-Butanediol <=> (R)-Acetoin. meso-2,3-Butanediol + NAD+ <=> (R)-Acetoin + NADH + H+ (R10505, EC 1.1.1.-). Catalysed by meso-butanediol dehydrogenase / (S,S)-butanediol dehydrogenase / diacetyl reductase: K8M09_02430.
Very-long-chain acyl-CoA <=> Very-long-chain alpha-carboxyacyl-CoA. ATP + Very-long-chain acyl-CoA + HCO3- <=> ADP + Orthophosphate + Very-long-chain alpha-carboxyacyl-CoA (R13256, EC 6.4.1.-). Catalysed by acetyl-CoA/propionyl-CoA/long-chain acyl-CoA carboxylase, biotin carboxylase, biotin carboxyl carrier protein: K8M09_19780.
UDP-glucose <=> D-Glucose 1-phosphate. UTP + D-Glucose 1-phosphate <=> Diphosphate + UDP-glucose (R00289, EC 2.7.7.9). Catalysed by UTP--glucose-1-phosphate uridylyltransferase: galU (K8M09_13760).
D-Fructose <=> D-Fructose 6-phosphate. ATP + D-Fructose <=> ADP + D-Fructose 6-phosphate (R00760, EC 2.7.1.4). Catalysed by fructokinase: K8M09_00650.
Sucrose <=> D-Fructose. Sucrose + H2O <=> D-Fructose + D-Glucose (R00801, EC 3.2.1.20). Catalysed by alpha-glucosidase: K8M09_02105, K8M09_11880.
Prephytoene diphosphate <=> all-trans-Phytoene + Diphosphate (R07270, EC 2.5.1.32). Catalysed by 15-cis-phytoene synthase: K8M09_07180.
Enzyme N6-(dihydrolipoyl)lysine + NAD+ <=> Enzyme N6-(lipoyl)lysine + NADH + H+ (R07618, EC 1.8.1.4). Catalysed by dihydrolipoyl dehydrogenase: lpdA.

Other genes on the map:
ppdK (K8M09_03920): pyruvate, phosphate dikinase [K01006; EC 2.7.9.1]
plsX (K8M09_05640): phosphate acyltransferase PlsX [K03621; EC 2.3.1.274]
K8M09_21570: SCP2 sterol-binding domain-containing protein [K24843]

Modules complete in this genome:
Valine/isoleucine biosynthesis, pyruvate => valine / 2-oxobutanoate => isoleucine (M00019)
Cysteine biosynthesis, serine => cysteine (M00021)
Shikimate pathway, phosphoenolpyruvate + erythrose-4P => chorismate (M00022)
Tryptophan biosynthesis, chorismate => tryptophan (M00023)
Phenylalanine biosynthesis, chorismate => phenylpyruvate => phenylalanine (M00024)
Histidine biosynthesis, PRPP => histidine (M00026)
Tyrosine biosynthesis, chorismate => arogenate => tyrosine (M00040)
Glyoxylate cycle (M00012)
Threonine biosynthesis, aspartate => homoserine => threonine (M00018)
Leucine biosynthesis, 2-oxoisovalerate => 2-oxoisocaproate (M00432)
